Gut microbiome atlas model msp_0898: Arginine and proline metabolism
Organism: butyrate-producing bacterium SS3/4 - [Clostridium] sp. CAG:81 (metagenomic species pangenome msp_0898)
21 reactions.
The model file names no subsystems; reactions are grouped by the subsystem or pathway that their identifiers have in BiGG, VMH, KEGG or MetaCyc, so a group may be only a fragment of its pathway.

- L-Arginine + H+ → CO2 + Agmatine in the cytosol. L-Arginine carboxy-lyase (EC 4.1.1.19), no gene assigned.
- H2O + Agmatine → Urea + Putrescine in the cytosol. Agmatine amidinohydrolase (EC 3.5.3.11), no gene assigned.
- 2-Oxoglutarate + Putrescine ⇌ L-Glutamate + 4-Aminobutanal in the cytosol. putrescine:2-oxoglutarate aminotransferase (EC 2.6.1.29, 2.6.1.82), no gene assigned.
- ATP + L-Glutamate + H+ ⇌ ADP + L-Glutamyl 5-phosphate in the cytosol. ATP:L-glutamate 5-phosphotransferase (EC 2.7.2.11), no gene assigned.
- NADP + Phosphate + L-Glutamate5-semialdehyde ⇌ NADPH + L-Glutamyl 5-phosphate in the cytosol. L-Glutamate-5-semialdehyde:NADP+ 5-oxidoreductase (phosphorylationg) (EC 1.2.1.41), no gene assigned.
- Acetyl-CoA + L-Glutamate → CoA + H+ + N-Acetyl-L-glutamate in the cytosol. Acetyl-CoA:L-glutamate N-acetyltransferase (EC 2.3.1.1), no gene assigned.
- ATP + H+ + N-Acetyl-L-glutamate ⇌ ADP + n-acetylglutamyl-phosphate in the cytosol. ATP:N-acetyl-L-glutamate 5-phosphotransferase (EC 2.7.2.8), no gene assigned.
- NADP + Phosphate + 2-Acetamido-5-oxopentanoate ⇌ NADPH + n-acetylglutamyl-phosphate in the cytosol. N-Acetyl-L-glutamate-5-semialdehyde:NADP+ 5-oxidoreductase (EC 1.2.1.38), no gene assigned.
- 2-Oxoglutarate + N-Acetylornithine ⇌ L-Glutamate + 2-Acetamido-5-oxopentanoate in the cytosol. N2-Acetyl-L-ornithine:2-oxoglutarate aminotransferase (EC 2.6.1.11), no gene assigned.
- H2O + NAD + 4-Aminobutanal → NADH + 2 H+ + GABA in the cytosol. 4-aminobutanal:NAD+ 1-oxidoreductase (EC 1.2.1.19, 1.2.1.3), no gene assigned.
- H2O + N-Acetylornithine → Acetate + Ornithine in the cytosol. N2-Acetyl-L-ornithine amidohydrolase (EC 3.5.1.14, 3.5.1.16), no gene assigned.
- Ornithine + H+ → CO2 + Putrescine in the cytosol. L-Ornithine carboxy-lyase (EC 4.1.1.17), no gene assigned.
- Ornithine + Carbamoylphosphate → Phosphate + 2 H+ + Citrulline in the cytosol. Carbamoyl-phosphate:L-ornithine carbamoyltransferase (EC 2.1.3.3), no gene assigned.
- H2O + 2 H+ + N-Carbamoylputrescine → CO2 + NH3 + Putrescine in the cytosol. N-Carbamoylputrescine amidohydrolase (EC 3.5.1.53), no gene assigned.
- NAD + L-Proline ⇌ NADH + H+ + 1-Pyrroline-5-carboxylate in the cytosol. L-Proline:NAD+ 5-oxidoreductase (EC 1.5.1.2), no gene assigned.
- NADP + L-Proline ⇌ NADPH + H+ + 1-Pyrroline-5-carboxylate in the cytosol. L-Proline:NADP+ 5-oxidoreductase (EC 1.5.1.2), no gene assigned.
- H2O + Creatinine → Creatine in the cytosol. Creatinine amidohydrolase (EC 3.5.2.10), no gene assigned.
- NAD + trans-4-Hydroxy-L-proline ⇌ NADH + H+ + 3-Hydroxy-L-1-pyrroline-5-carboxylate in the cytosol. trans-4-Hydroxy-L-proline:NAD+ 5-oxidoreductase (EC 1.5.1.2, 1.5.1.12), no gene assigned.
- NADP + trans-4-Hydroxy-L-proline ⇌ NADPH + H+ + 3-Hydroxy-L-1-pyrroline-5-carboxylate in the cytosol. trans-4-Hydroxy-L-proline:NADP+ 5-oxidoreductase (EC 1.5.1.2, 1.5.1.12), no gene assigned.
- D-Aspartate + 4-Hydroxy-2-oxoglutarate ⇌ Oxaloacetate + 4-Hydroxy-L-glutamate in the cytosol. D-Aspartate:2-oxoglutarate aminotransferase (EC 2.6.1.21), no gene assigned.
- Carbamoylphosphate + N2-Succinyl-L-ornithine ⇌ Phosphate + N-Succinyl-L-citrulline in the cytosol. carbamoyl-phosphate:N2-succinyl-L-ornithine carbamoyltransferase (EC 2.1.3.11), no gene assigned.